Arginine and proline metabolism in Caulobacter crescentus (strain ATCC 19089 / CB15)
Subsystem of Path2Models BMID000000141342, a genome-scale metabolic model of Caulobacter crescentus (strain ATCC 19089 / CB15). It holds 63 reactions and 64 genes.
The model assigns no subsystems; reactions are grouped by the KEGG pathway of their KEGG reaction, so a group may be only a fragment of its pathway. Arrows are two-way because the pipeline did not curate directions.

1. L-Glutamate:ammonia ligase (ADP-forming), EC 6.3.1.2
   H(+) + L-glutamine zwitterion + ADP + phosphate <=> NH4(+) + ATP + L-glutamate  (intracellular)
   Genes: CC_1969 or CC_3130 or CC_3138 or CC_0276 or MetaCyc_CC3138_MONOMER or MetaCyc_CC3130_MONOMER or MetaCyc_CC1969_MONOMER

2. L-glutamate:NAD+ oxidoreductase (deaminating), EC 1.4.1.2, 1.4.1.3, 1.4.1.4
   H2O + NAD(+) + L-glutamate <=> H(+) + NADH(2-) + NH4(+) + 2-oxoglutarate  (intracellular)
   Genes: CC_0088 or CC_1534 or CC_3606 or CC_3607

3. N2-Acetyl-L-ornithine:2-oxoglutarate aminotransferase, EC 2.6.1.11
   2-oxoglutarate + N(2)-acetyl-L-ornithine zwitterion <=> 2-acetamido-5-oxopentanoate + L-glutamate  (intracellular)
   Genes: CC_0584 or CC_2243 or MetaCyc_CC0584_MONOMER or MetaCyc_CC2243_MONOMER

4. N-acetyl-L-glutamate-5-semialdehyde:NADP+ 5-oxidoreductase (phosphrylating), EC 1.2.1.38
   H(+) + N-acetyl-L-gamma-glutamyl phosphate(3-) + NADPH <=> 2-acetamido-5-oxopentanoate + NADP(+) + phosphate  (intracellular)
   Genes: CC_1378 or MetaCyc_CC1378_MONOMER

5. (S)-1-pyrroline-5-carboxylate:NADP+ oxidoreductase, EC 1.5.1.12
   2 H2O + (S)-1-pyrroline-5-carboxylate + NADP(+) <=> H(+) + NADPH + L-glutamate  (intracellular)
   Genes: CC_0804

6. L-Glutamine amidohydrolase, EC 1.4.1.13, 1.4.7.1, 3.5.1.2, 3.5.1.38, 4.3.3.6, 6.3.5.4, 6.3.5.5
   H2O + L-glutamine zwitterion <=> NH4(+) + L-glutamate  (intracellular)
   Genes: CC_0276 or CC_1969 or CC_3130 or CC_3138 or MetaCyc_CC0276_MONOMER

7. (S)-1-pyrroline-5-carboxylate:NAD+ oxidoreductase, EC 1.5.1.-, 1.5.1.12
   2 H2O + (S)-1-pyrroline-5-carboxylate + NAD(+) <=> H(+) + NADH(2-) + L-glutamate  (intracellular)
   Genes: CC_0804 or MetaCyc_CC0804_MONOMER

8. acetyl-CoA:L-glutamate N-acetyltransferase, EC 2.1.4.1, 2.3.1.1
   H(+) + CoA + N-acetyl-L-glutamate(2-) <=> acetyl-CoA(4-) + L-glutamate  (intracellular)
   Genes: CC_3066 or MetaCyc_CC3066_MONOMER

9. N2-Acetyl-L-ornithine:L-glutamate N-acetyltransferase, EC 2.3.1.35
   L-ornithinium(1+) + N-acetyl-L-glutamate(2-) <=> N(2)-acetyl-L-ornithine zwitterion + L-glutamate  (intracellular)
   Genes: CC_3066 or CC_3631 or MetaCyc_CC3066_MONOMER

10. N2-Acetyl-L-ornithine amidohydrolase, EC 3.5.1.14, 3.5.1.16
   H2O + N(2)-acetyl-L-ornithine zwitterion <=> L-ornithinium(1+) + acetate  (intracellular)
   Genes: CC_3631 or CC_3066 or MetaCyc_CC3631_MONOMER

11. L-ornithine carboxy-lyase (putrescine-forming), EC 4.1.1.17
   H(+) + L-ornithinium(1+) <=> putrescine + CO(2)  (intracellular)
   Genes: CC_0360 or MetaCyc_CC0360_MONOMER

12. N-Carbamoylputrescine amidohydrolase, EC 3.5.1.53
   2 H(+) + N-carbamoylputrescinium(1+) + H2O <=> putrescine + CO(2) + NH4(+)  (intracellular)
   Genes: CC_0212

13. N2-succinyl-L-arginine iminohydrolase (decarboxylating), EC 2.6.1.69, 3.5.3.23
   2 H(+) + N(2)-(3-carboxylatopropionyl)-L-arginine(1-) + 2 H2O <=> N(2)-succinyl-L-ornithinate(1-) + CO(2) + 2 NH4(+)  (intracellular)
   Genes: CC_0583 or CC_1608 or MetaCyc_CC1608_MONOMER or MetaCyc_CC0583_MONOMER

14. urea-1-carboxylate amidohydrolase, EC 3.5.1.54
   3 H(+) + urea-1-carboxylate + H2O <=> 2 CO(2) + 2 NH4(+)  (intracellular)
   Genes: CC_1830

15. ATP:carbamate phosphotransferase, EC 2.7.2.2
   2 H(+) + carbamoyl phosphate(2-) + ADP <=> CO(2) + NH4(+) + ATP  (intracellular)

16. L-arginine carboxy-lyase (agmatine-forming), EC 4.1.1.19
   H(+) + L-argininium(1+) <=> CO(2) + agmatinium(2+)  (intracellular)

17. Agmatine iminohydrolase, EC 3.5.3.12
   H2O + agmatinium(2+) <=> N-carbamoylputrescinium(1+) + NH4(+)  (intracellular)
   Genes: CC_0211

18. 4-Guanidinobutanamide amidohydrolase, EC 3.5.1.4
   H2O + 4-guanidiniumylbutanamide(1+) <=> 4-guanidinobutanoic acid zwitterion + NH4(+)  (intracellular)
   Genes: CC_2473

19. R07415, EC 1.4.3.-
   gamma-L-glutamylputrescinium(1+) + H2O + dioxygen <=> gamma-glutamyl-gamma-aminobutyraldehyde + NH4(+) + hydrogen peroxide  (intracellular)
   Genes: CC_3129

20. R07417, EC 1.2.1.-
   H(+) + H(+) + NADH(2-) + 4-(L-gamma-glutamylamino)butanoate <=> gamma-glutamyl-gamma-aminobutyraldehyde + H2O + NAD(+)  (intracellular)
   Genes: CC_3141

21. R07418, EC 1.2.1.-
   2 H(+) + 4-(L-gamma-glutamylamino)butanoate + NADPH <=> gamma-glutamyl-gamma-aminobutyraldehyde + H2O + NADP(+)  (intracellular)
   Genes: CC_3141

22. L-Proline:NADP+ 5-oxidoreductase, EC 1.5.1.2
   2 H(+) + (S)-1-pyrroline-5-carboxylate + NADPH <=> L-proline + NADP(+)  (intracellular)
   Genes: CC_0494 or CC_0804 or MetaCyc_CC0494_MONOMER

23. trans-4-Hydroxy-L-proline:NADP+ 5-oxidoreductase, EC 1.5.1.12, 1.5.1.2
   H(+) + H(+) + NADPH + 1-pyrroline-3-hydroxy-5-carboxylate <=> NADP(+) + trans-4-hydroxy-L-proline zwitterion  (intracellular)
   Genes: CC_0494

24. trans-4-Hydroxy-L-proline:NAD+ 5-oxidoreductase, EC 1.5.1.12, 1.5.1.2
   H(+) + H(+) + NADH(2-) + 1-pyrroline-3-hydroxy-5-carboxylate <=> NAD(+) + trans-4-hydroxy-L-proline zwitterion  (intracellular)
   Genes: CC_0494

25. trans-4-Hydroxy-L-proline:(acceptor) oxidoreductase, EC 1.5.-.-, 1.5.1.12, 1.5.99.8
   H(+) + FADH2 + 1-pyrroline-3-hydroxy-5-carboxylate <=> trans-4-hydroxy-L-proline zwitterion + FAD  (intracellular)
   Genes: CC_0494

26. L-Proline:NAD+ 5-oxidoreductase, EC 1.5.1.2, 1.5.99.8
   H(+) + H(+) + NADH(2-) + (S)-1-pyrroline-5-carboxylate <=> L-proline + NAD(+)  (intracellular)
   Genes: CC_0494 or CC_0804

27. L-1-Pyrroline-3-hydroxy-5-carboxylate:NAD+ oxidoreductase, EC 1.5.1.-, 1.5.1.12
   2 H2O + NAD(+) + 1-pyrroline-3-hydroxy-5-carboxylate <=> H(+) + NADH(2-) + 4-hydroxy-L-glutamate(1-)  (intracellular)
   Genes: CC_0804

28. L-1-Pyrroline-3-hydroxy-5-carboxylate:NADP+ oxidoreductase, EC 1.5.1.12
   2 H2O + NADP(+) + 1-pyrroline-3-hydroxy-5-carboxylate <=> H(+) + 4-hydroxy-L-glutamate(1-) + NADPH  (intracellular)
   Genes: CC_0804

29. L-erythro-4-Hydroxyglutamate:NAD+ oxidoreductase, EC 1.5.1.12, 1.5.99.8
   H2O + L-4-hydroxyglutamate semialdehyde + NAD(+) <=> 2 H(+) + NADH(2-) + 4-hydroxy-L-glutamate(1-)  (intracellular)
   Genes: CC_0804

30. L-erythro-4-hydroxyglutamate:2-oxoglutarate aminotransferase, EC 2.6.1.1, 2.6.1.23
   2-oxoglutarate + 4-hydroxy-L-glutamate(1-) <=> L-glutamate + D-4-hydroxy-2-oxoglutarate  (intracellular)
   Genes: CC_1534 or CC_1744

31. D-Aspartate:2-oxoglutarate aminotransferase, EC 2.6.1.21
   4-hydroxy-L-glutamate(1-) + oxaloacetate <=> D-4-hydroxy-2-oxoglutarate + D-aspartate(1-)  (intracellular)
   Genes: CC_1744 or CC_1534

32. D-4-Hydroxy-2-oxoglutarate glyoxylate-lyase, EC 4.1.1.3, 4.1.2.14, 4.1.3.16
   pyruvate + glyoxylate <=> D-4-hydroxy-2-oxoglutarate  (intracellular)
   Genes: CC_1495

33. L-Glutamate 5-semialdehyde:NAD+ oxidoreductase, EC 1.5.1.12
   H2O + L-glutamic 5-semialdehyde zwitterion + NAD(+) <=> 2 H(+) + NADH(2-) + L-glutamate  (intracellular)
   Genes: CC_0804

34. ATP:L-glutamate 5-phosphotransferase, EC 2.7.2.11
   ATP + L-glutamate <=> L-gamma-glutamyl phosphate(2-) + ADP  (intracellular)
   Genes: CC_0314 or MetaCyc_CC0314_MONOMER

35. L-glutamate-5-semialdehyde:NADP+ 5-oxidoreductase (phosphorylating), EC 1.2.1.41
   H(+) + L-gamma-glutamyl phosphate(2-) + NADPH <=> L-glutamic 5-semialdehyde zwitterion + NADP(+) + phosphate  (intracellular)
   Genes: CC_3430 or MetaCyc_CC3430_MONOMER

36. R03314
   H(+) + H2O + (S)-1-pyrroline-5-carboxylate <=> L-glutamic 5-semialdehyde zwitterion  (intracellular)

37. L-Ornithine:2-oxo-acid aminotransferase, EC 2.6.1.13
   L-ornithinium(1+) + 2-oxoglutarate <=> L-glutamic 5-semialdehyde zwitterion + L-glutamate  (intracellular)

38. L-Glutamate:NADP+ oxidoreductase (deaminating), EC 1.4.1.13, 1.4.1.2, 1.4.1.3, 1.4.1.4
   H2O + NADP(+) + L-glutamate <=> H(+) + NH4(+) + 2-oxoglutarate + NADPH  (intracellular)
   Genes: CC_0088 or CC_1534 or CC_3606 or CC_3607

39. putrescine:2-oxoglutarate aminotransferase, EC 2.6.1.29, 2.6.1.82
   putrescine + 2-oxoglutarate <=> 4-ammoniobutanal + L-glutamate  (intracellular)

40. 4-Aminobutyraldehyde:NAD+ oxidoreductase, EC 1.2.1.3
   H2O + 4-ammoniobutanal + NADP(+) <=> 2 H(+) + 4-aminobutanoate + NADPH  (intracellular)
   Genes: CC_0419 or CC_0822 or CC_1216 or CC_3580

41. 4-aminobutanal:NAD+ 1-oxidoreductase, EC 1.2.1.-, 1.2.1.19, 1.2.1.3
   H2O + 4-ammoniobutanal + NAD(+) <=> 2 H(+) + NADH(2-) + 4-aminobutanoate  (intracellular)
   Genes: CC_0419 or CC_0822 or CC_1216 or CC_3580

42. 4-(Glutamylamino)butanoate amidohydrolase, EC 3.5.1.94
   4-(L-gamma-glutamylamino)butanoate + H2O <=> 4-aminobutanoate + L-glutamate  (intracellular)

43. glutamate putrescine ligase, EC 6.3.1.11
   H(+) + gamma-L-glutamylputrescinium(1+) + ADP + phosphate <=> putrescine + ATP + L-glutamate  (intracellular)

44. N2-succinyl-L-ornithine:2-oxoglutarate 5-aminotransferase, EC 2.6.1.81
   N(2)-succinyl-L-ornithinate(1-) + 2-oxoglutarate <=> N-succinyl-L-glutamic 5-semialdehyde(2-) + L-glutamate  (intracellular)
   Genes: MetaCyc_CC0584_MONOMER

45. N-succinyl-L-glutamate amidohydrolase, EC 3.5.1.96
   succinate(2-) + L-glutamate <=> N-(3-carboxylatopropanoyl)-L-glutamate(3-) + H2O  (intracellular)

46. N-succinyl-L-glutamate 5-semialdehyde:NAD+ oxidoreductase, EC 1.2.1.71
   2 H(+) + NADH(2-) + N-(3-carboxylatopropanoyl)-L-glutamate(3-) <=> N-succinyl-L-glutamic 5-semialdehyde(2-) + H2O + NAD(+)  (intracellular)
   Genes: CC_0582 or CC_1607 or MetaCyc_CC1607_MONOMER or MetaCyc_CC0582_MONOMER

47. N4-Acetylaminobutanal:NAD+ oxidoreductase, EC 1.2.1.3
   2 H(+) + NADH(2-) + 4-acetamidobutanoate <=> 4-acetamidobutanal + H2O + NAD(+)  (intracellular)
   Genes: CC_0419 or CC_0822 or CC_1216 or CC_3580

48. N-Acetylputrescine:oxygen oxidoreductase(deaminating)(flavin-containing), EC 1.4.3.4
   H(+) + NH4(+) + 4-acetamidobutanal + hydrogen peroxide <=> H(+) + N-acetylputrescinium + H2O + dioxygen  (intracellular)
   Genes: CC_2793

49. L-Arginine,NADPH:oxygen oxidoreductase (nitric-oxide-forming), EC 1.14.13.165, 1.14.13.39
   4 H2O + 2 L-citrulline zwitterion + 2 nitric oxide + 3 NADP(+) <=> H(+) + 4 dioxygen + 3 NADPH + 2 L-argininium(1+)  (intracellular)

50. 2-(Nomega-L-arginino)succinate arginine-lyase (fumarate-forming), EC 4.3.2.1
   L-argininium(1+) + fumarate(2-) <=> (N(omega)-L-arginino)succinate(1-)  (intracellular)
   Genes: CC_2211 or MetaCyc_CC2211_MONOMER

51. L-Citrulline:L-aspartate ligase (AMP-forming), EC 6.3.4.5
   H(+) + diphosphate(3-) + AMP + (N(omega)-L-arginino)succinate(1-) <=> L-citrulline zwitterion + ATP + L-aspartate(1-)  (intracellular)
   Genes: CC_0129 or MetaCyc_CC0129_MONOMER

52. N-acetyl-L-citrulline amidohydrolase, EC 3.5.1.16, 3.5.1.-
   H2O + N-acetyl-L-citrullinate <=> L-citrulline zwitterion + acetate  (intracellular)
   Genes: CC_3631

53. Carbamoyl-phosphate:L-ornithine carbamoyltransferase, EC 2.1.3.3
   H(+) + L-citrulline zwitterion + phosphate <=> L-ornithinium(1+) + carbamoyl phosphate(2-)  (intracellular)
   Genes: MetaCyc_CC2242_MONOMER

54. L-Arginine amidinohydrolase, EC 3.5.3.1
   H2O + L-argininium(1+) <=> L-ornithinium(1+) + urea  (intracellular)

55. Urea:carbon-dioxide ligase (ADP-forming), EC 6.3.4.6
   H(+) + urea-1-carboxylate + ADP + phosphate <=> urea + ATP + bicarbonate  (intracellular)
   Genes: CC_1829

56. Agmatine amidinohydrolase, EC 3.5.3.11
   H2O + agmatinium(2+) <=> urea + putrescine  (intracellular)

57. S-adenosylmethioninamine:putrescine 3-aminopropyltransferase, EC 2.5.1.16
   H(+) + spermidine(3+) + 5'-S-methyl-5'-thioadenosine <=> putrescine + S-adenosylmethioninaminium  (intracellular)

58. S-adenosyl-L-methionine carboxy-lyase [(5-deoxy-5-adenosyl)(3-aminopropyl)methylsulfonium-forming], EC 4.1.1.50
   H(+) + S-adenosyl-L-methionine <=> CO(2) + S-adenosylmethioninaminium  (intracellular)

59. Carbon-dioxide:ammonia ligase (ADP-forming,carbamate-phosphorylating), EC 6.3.4.16
   3 H(+) + carbamoyl phosphate(2-) + 2 ADP + phosphate <=> CO(2) + NH4(+) + H2O + 2 ATP  (intracellular)

60. succinyl-CoA:L-arginine N2-succinyltransferase, EC 2.3.1.109
   H(+) + CoA + N(2)-(3-carboxylatopropionyl)-L-arginine(1-) <=> L-argininium(1+) + succinyl-CoA(5-)  (intracellular)
   Genes: CC_0581 or CC_1606

61. L-proline:(acceptor) oxidoreductase, EC 1.5.99.8
   H(+) + AH2 + (S)-1-pyrroline-5-carboxylate <=> L-proline + an oxidized electron acceptor  (intracellular)
   Genes: CC_0804 or CC_0494 or MetaCyc_CC0804_MONOMER

62. R00135, EC 3.4.11.5
   H2O + a peptide <=> L-proline + a peptide  (intracellular)
   Genes: CC_1227

63. ATP:N-acetyl-L-glutamate 5-phosphotransferase, EC 2.7.2.8
   ATP + N-acetyl-L-glutamate(2-) <=> N-acetyl-L-gamma-glutamyl phosphate(3-) + ADP  (intracellular)
   Genes: CC_0283 or MetaCyc_CC0283_MONOMER

Genes: CC_0129, MetaCyc_CC0129_MONOMER, CC_2211, MetaCyc_CC2211_MONOMER, CC_0088, CC_1534, CC_3606, CC_3607, CC_1969, CC_3130, CC_3138, CC_0276, MetaCyc_CC3138_MONOMER, MetaCyc_CC3130_MONOMER, MetaCyc_CC1969_MONOMER, MetaCyc_CC0276_MONOMER, CC_0804, MetaCyc_CC0804_MONOMER, CC_3066, MetaCyc_CC3066_MONOMER, CC_0283, MetaCyc_CC0283_MONOMER, CC_1378, MetaCyc_CC1378_MONOMER, CC_0584, CC_2243, MetaCyc_CC0584_MONOMER, MetaCyc_CC2243_MONOMER, CC_3631, MetaCyc_CC3631_MONOMER, CC_0494, MetaCyc_CC0494_MONOMER, CC_1227, CC_1744, CC_1495, CC_2473, CC_0211, CC_0212, CC_0581, CC_1606, CC_0583, CC_1608, MetaCyc_CC1608_MONOMER, MetaCyc_CC0583_MONOMER, CC_0582, CC_1607, MetaCyc_CC1607_MONOMER, MetaCyc_CC0582_MONOMER, CC_0360, MetaCyc_CC0360_MONOMER, CC_0314, MetaCyc_CC0314_MONOMER, CC_3430, MetaCyc_CC3430_MONOMER, CC_3129, CC_3141, CC_0419, CC_0822, CC_1216, CC_3580, CC_2793, CC_1829, CC_1830, MetaCyc_CC2242_MONOMER